A KEGG organism pathway
Organism: Maribacter sp. 1_2014MBL_MicDiv (Prokaryotes > Bacteria > Bacteroidota > Maribacter)
The steps and any description are KEGG's general ones. This genome's genes are matched to them by orthology.

[Reaction sequence 1 (genes listed for only part of it)]
1. Sulfate <=> Adenylyl sulfate. ATP + Sulfate <=> Diphosphate + Adenylyl sulfate (R00529, EC 2.7.7.4). Catalysed by sulfate adenylyltransferase subunit 1: YQ22_04240; sulfate adenylyltransferase subunit 2: YQ22_04245.
2. Adenylyl sulfate => 3'-Phosphoadenylyl sulfate. Reaction R00509. No gene is listed for this step.
3. 3'-Phosphoadenylyl sulfate => Sulfite. Thioredoxin + 3'-Phosphoadenylyl sulfate <=> Thioredoxin disulfide + Sulfite + Adenosine 3',5'-bisphosphate (R02021, EC 1.8.4.8). Catalysed by phosphoadenosine phosphosulfate reductase: YQ22_04250.
4. Sulfite <=> Hydrogen sulfide. Hydrogen sulfide + 3 NADP+ + 3 H2O <=> Sulfite + 3 NADPH + 3 H+ (R00858, EC 1.8.1.2). Catalysed by sulfite reductase (NADPH) flavoprotein alpha-component: YQ22_15645. Alternatively: Hydrogen sulfide + 6 Oxidized ferredoxin + 3 H2O <=> Sulfite + 6 Reduced ferredoxin + 6 H+ (R00859, EC 1.8.7.1). Catalysed by sulfite reductase (ferredoxin): YQ22_04235.

[Further reactions]
- 3'-Phosphoadenylyl sulfate => Adenylyl sulfate. 3'-Phosphoadenylyl sulfate + H2O <=> Adenylyl sulfate + Orthophosphate (R00508, EC 3.1.3.7). Catalysed by bifunctional oligoribonuclease and PAP phosphatase NrnA: YQ22_14535.

[Other genes on the map]
- YQ22_01285: cytochrome

Name of this pathway: Sulfur metabolism - Maribacter sp. 1_2014MBL_MicDiv
KEGG pathway marm00920
Class: Metabolism > Energy metabolism
